One subsystem of Pseudomonas_E_qingdaonensis_S5_bc5_testmultiplegenomes (TheMEMOLab/SalmonMicrobialGenomeAtlas_SMGA), a genome-scale metabolic model of an organism or community that the file does not name: 12 reactions and 35 genes.
The model file names no subsystems; reactions are grouped by the subsystem or pathway that their identifiers have in BiGG, VMH, KEGG or MetaCyc, so a group may be only a fragment of its pathway.

- 2 Acetyl-CoA -> Coenzyme A + Acetoacetyl-CoA in the cytosol. Acetyl CoA acetyl CoA C acetyltransferase (EC 2.3.1.9), encoded by (Pseudomonas_E_qingdaonensis_S5_bc5__testmultiplegenomes.RAST.CDS.1571 or Pseudomonas_E_qingdaonensis_S5_bc5__testmultiplegenomes.RAST.CDS.1922 or Pseudomonas_E_qingdaonensis_S5_bc5__testmultiplegenomes.RAST.CDS.1330) or (Pseudomonas_E_qingdaonensis_S5_bc5__testmultiplegenomes.RAST.CDS.1571 or Pseudomonas_E_qingdaonensis_S5_bc5__testmultiplegenomes.RAST.CDS.3158 or Pseudomonas_E_qingdaonensis_S5_bc5__testmultiplegenomes.RAST.CDS.6035 or Pseudomonas_E_qingdaonensis_S5_bc5__testmultiplegenomes.RAST.CDS.3157 or Pseudomonas_E_qingdaonensis_S5_bc5__testmultiplegenomes.RAST.CDS.1330).
- Nicotinamide adenine dinucleotide + (S)-3-Hydroxybutanoyl-CoA <-> H+ + Nicotinamide adenine dinucleotide - reduced + Acetoacetyl-CoA in the cytosol. S 3 Hydroxybutanoyl CoA NAD plus oxidoreductase (EC 1.1.1.211, 1.1.1.35), encoded by (Pseudomonas_E_qingdaonensis_S5_bc5__testmultiplegenomes.RAST.CDS.3159 or Pseudomonas_E_qingdaonensis_S5_bc5__testmultiplegenomes.RAST.CDS.3160) or (Pseudomonas_E_qingdaonensis_S5_bc5__testmultiplegenomes.RAST.CDS.3159 or Pseudomonas_E_qingdaonensis_S5_bc5__testmultiplegenomes.RAST.CDS.3160).
- H+ + Flavin adenine dinucleotide oxidized + Palmitoyl-CoA (n-C16:0CoA) <-> Flavin adenine dinucleotide reduced + Trans-Hexadec-2-enoyl-CoA in the cytosol. Palmitoyl CoA oxygen 2 oxidoreductase (EC 1.3.3.6, 1.3.8.9, 1.3.99.-), encoded by Pseudomonas_E_qingdaonensis_S5_bc5__testmultiplegenomes.RAST.CDS.1331 or (Pseudomonas_E_qingdaonensis_S5_bc5__testmultiplegenomes.RAST.CDS.2143 or Pseudomonas_E_qingdaonensis_S5_bc5__testmultiplegenomes.RAST.CDS.2859 or Pseudomonas_E_qingdaonensis_S5_bc5__testmultiplegenomes.RAST.CDS.2055 or Pseudomonas_E_qingdaonensis_S5_bc5__testmultiplegenomes.RAST.CDS.2858 or Pseudomonas_E_qingdaonensis_S5_bc5__testmultiplegenomes.RAST.CDS.3369 or Pseudomonas_E_qingdaonensis_S5_bc5__testmultiplegenomes.RAST.CDS.5520 or Pseudomonas_E_qingdaonensis_S5_bc5__testmultiplegenomes.RAST.CDS.2453 or Pseudomonas_E_qingdaonensis_S5_bc5__testmultiplegenomes.RAST.CDS.68 or Pseudomonas_E_qingdaonensis_S5_bc5__testmultiplegenomes.RAST.CDS.2068 or Pseudomonas_E_qingdaonensis_S5_bc5__testmultiplegenomes.RAST.CDS.4363 or Pseudomonas_E_qingdaonensis_S5_bc5__testmultiplegenomes.RAST.CDS.2054 or Pseudomonas_E_qingdaonensis_S5_bc5__testmultiplegenomes.RAST.CDS.60 or Pseudomonas_E_qingdaonensis_S5_bc5__testmultiplegenomes.RAST.CDS.5521 or Pseudomonas_E_qingdaonensis_S5_bc5__testmultiplegenomes.RAST.CDS.2058 or Pseudomonas_E_qingdaonensis_S5_bc5__testmultiplegenomes.RAST.CDS.1634 or Pseudomonas_E_qingdaonensis_S5_bc5__testmultiplegenomes.RAST.CDS.5519 or Pseudomonas_E_qingdaonensis_S5_bc5__testmultiplegenomes.RAST.CDS.2067).
- H+ + Flavin adenine dinucleotide oxidized + Glutaryl-CoA mitochondria -> CO2 + Flavin adenine dinucleotide reduced + Crotonoyl-CoA in the cytosol. Glutaryl CoA acceptor 2 3 oxidoreductase decarboxylating (EC 1.3.99.7), encoded by (Pseudomonas_E_qingdaonensis_S5_bc5__testmultiplegenomes.RAST.CDS.2858 or Pseudomonas_E_qingdaonensis_S5_bc5__testmultiplegenomes.RAST.CDS.3369 or Pseudomonas_E_qingdaonensis_S5_bc5__testmultiplegenomes.RAST.CDS.5520 or Pseudomonas_E_qingdaonensis_S5_bc5__testmultiplegenomes.RAST.CDS.2055 or Pseudomonas_E_qingdaonensis_S5_bc5__testmultiplegenomes.RAST.CDS.2143 or Pseudomonas_E_qingdaonensis_S5_bc5__testmultiplegenomes.RAST.CDS.2859 or Pseudomonas_E_qingdaonensis_S5_bc5__testmultiplegenomes.RAST.CDS.2453 or Pseudomonas_E_qingdaonensis_S5_bc5__testmultiplegenomes.RAST.CDS.4363 or Pseudomonas_E_qingdaonensis_S5_bc5__testmultiplegenomes.RAST.CDS.2068 or Pseudomonas_E_qingdaonensis_S5_bc5__testmultiplegenomes.RAST.CDS.68 or Pseudomonas_E_qingdaonensis_S5_bc5__testmultiplegenomes.RAST.CDS.2067 or Pseudomonas_E_qingdaonensis_S5_bc5__testmultiplegenomes.RAST.CDS.1634 or Pseudomonas_E_qingdaonensis_S5_bc5__testmultiplegenomes.RAST.CDS.5519 or Pseudomonas_E_qingdaonensis_S5_bc5__testmultiplegenomes.RAST.CDS.60 or Pseudomonas_E_qingdaonensis_S5_bc5__testmultiplegenomes.RAST.CDS.5521 or Pseudomonas_E_qingdaonensis_S5_bc5__testmultiplegenomes.RAST.CDS.2058 or Pseudomonas_E_qingdaonensis_S5_bc5__testmultiplegenomes.RAST.CDS.2054) or (Pseudomonas_E_qingdaonensis_S5_bc5__testmultiplegenomes.RAST.CDS.5433 or Pseudomonas_E_qingdaonensis_S5_bc5__testmultiplegenomes.RAST.CDS.5432).
- Flavin adenine dinucleotide reduced + Crotonoyl-CoA -> H+ + Flavin adenine dinucleotide oxidized + Butanoyl-CoA in the cytosol. Butanoyl CoA oxygen 2 oxidoreductase (EC 1.3.3.6, 1.3.8.1, 1.3.99.-), encoded by Pseudomonas_E_qingdaonensis_S5_bc5__testmultiplegenomes.RAST.CDS.1331 or (Pseudomonas_E_qingdaonensis_S5_bc5__testmultiplegenomes.RAST.CDS.2453 or Pseudomonas_E_qingdaonensis_S5_bc5__testmultiplegenomes.RAST.CDS.2143 or Pseudomonas_E_qingdaonensis_S5_bc5__testmultiplegenomes.RAST.CDS.2859 or Pseudomonas_E_qingdaonensis_S5_bc5__testmultiplegenomes.RAST.CDS.3369 or Pseudomonas_E_qingdaonensis_S5_bc5__testmultiplegenomes.RAST.CDS.5520 or Pseudomonas_E_qingdaonensis_S5_bc5__testmultiplegenomes.RAST.CDS.2858 or Pseudomonas_E_qingdaonensis_S5_bc5__testmultiplegenomes.RAST.CDS.2055 or Pseudomonas_E_qingdaonensis_S5_bc5__testmultiplegenomes.RAST.CDS.2058 or Pseudomonas_E_qingdaonensis_S5_bc5__testmultiplegenomes.RAST.CDS.5521 or Pseudomonas_E_qingdaonensis_S5_bc5__testmultiplegenomes.RAST.CDS.60 or Pseudomonas_E_qingdaonensis_S5_bc5__testmultiplegenomes.RAST.CDS.2054 or Pseudomonas_E_qingdaonensis_S5_bc5__testmultiplegenomes.RAST.CDS.2067 or Pseudomonas_E_qingdaonensis_S5_bc5__testmultiplegenomes.RAST.CDS.5519 or Pseudomonas_E_qingdaonensis_S5_bc5__testmultiplegenomes.RAST.CDS.1634 or Pseudomonas_E_qingdaonensis_S5_bc5__testmultiplegenomes.RAST.CDS.2068 or Pseudomonas_E_qingdaonensis_S5_bc5__testmultiplegenomes.RAST.CDS.68 or Pseudomonas_E_qingdaonensis_S5_bc5__testmultiplegenomes.RAST.CDS.4363) or (Pseudomonas_E_qingdaonensis_S5_bc5__testmultiplegenomes.RAST.CDS.1377 or Pseudomonas_E_qingdaonensis_S5_bc5__testmultiplegenomes.RAST.CDS.4660 or Pseudomonas_E_qingdaonensis_S5_bc5__testmultiplegenomes.RAST.CDS.1376 or Pseudomonas_E_qingdaonensis_S5_bc5__testmultiplegenomes.RAST.CDS.4661) or Pseudomonas_E_qingdaonensis_S5_bc5__testmultiplegenomes.RAST.CDS.2627.
- (S)-3-Hydroxybutanoyl-CoA -> H2O + Crotonoyl-CoA in the cytosol. S 3 Hydroxybutanoyl CoA hydro lyase (EC 4.2.1.-, 4.2.1.17, 4.2.1.55), encoded by (Pseudomonas_E_qingdaonensis_S5_bc5__testmultiplegenomes.RAST.CDS.3159 or Pseudomonas_E_qingdaonensis_S5_bc5__testmultiplegenomes.RAST.CDS.3160) or (Pseudomonas_E_qingdaonensis_S5_bc5__testmultiplegenomes.RAST.CDS.4104 or Pseudomonas_E_qingdaonensis_S5_bc5__testmultiplegenomes.RAST.CDS.1332).
- (S)-3-Hydroxybutanoyl-CoA <-> 3hbcoa_R in the cytosol. S 3 Hydroxybutanoyl CoA 3 epimerase (EC 5.1.2.3), encoded by Pseudomonas_E_qingdaonensis_S5_bc5__testmultiplegenomes.RAST.CDS.3160 or Pseudomonas_E_qingdaonensis_S5_bc5__testmultiplegenomes.RAST.CDS.3159.
- H+ + Flavin adenine dinucleotide oxidized + Octanoyl-CoA (n-C8:0CoA) <-> Flavin adenine dinucleotide reduced + Trans-Oct-2-enoyl-CoA in the cytosol. Octanoyl CoA oxygen 2 oxidoreductase (EC 1.3.3.6, 1.3.99.-, 1.3.99.13), encoded by Pseudomonas_E_qingdaonensis_S5_bc5__testmultiplegenomes.RAST.CDS.1331 or (Pseudomonas_E_qingdaonensis_S5_bc5__testmultiplegenomes.RAST.CDS.5520 or Pseudomonas_E_qingdaonensis_S5_bc5__testmultiplegenomes.RAST.CDS.3369 or Pseudomonas_E_qingdaonensis_S5_bc5__testmultiplegenomes.RAST.CDS.2858 or Pseudomonas_E_qingdaonensis_S5_bc5__testmultiplegenomes.RAST.CDS.2055 or Pseudomonas_E_qingdaonensis_S5_bc5__testmultiplegenomes.RAST.CDS.2143 or Pseudomonas_E_qingdaonensis_S5_bc5__testmultiplegenomes.RAST.CDS.2859 or Pseudomonas_E_qingdaonensis_S5_bc5__testmultiplegenomes.RAST.CDS.2453 or Pseudomonas_E_qingdaonensis_S5_bc5__testmultiplegenomes.RAST.CDS.4363 or Pseudomonas_E_qingdaonensis_S5_bc5__testmultiplegenomes.RAST.CDS.2068 or Pseudomonas_E_qingdaonensis_S5_bc5__testmultiplegenomes.RAST.CDS.68 or Pseudomonas_E_qingdaonensis_S5_bc5__testmultiplegenomes.RAST.CDS.2067 or Pseudomonas_E_qingdaonensis_S5_bc5__testmultiplegenomes.RAST.CDS.5519 or Pseudomonas_E_qingdaonensis_S5_bc5__testmultiplegenomes.RAST.CDS.1634 or Pseudomonas_E_qingdaonensis_S5_bc5__testmultiplegenomes.RAST.CDS.5521 or Pseudomonas_E_qingdaonensis_S5_bc5__testmultiplegenomes.RAST.CDS.2058 or Pseudomonas_E_qingdaonensis_S5_bc5__testmultiplegenomes.RAST.CDS.60 or Pseudomonas_E_qingdaonensis_S5_bc5__testmultiplegenomes.RAST.CDS.2054).
- H+ + Flavin adenine dinucleotide oxidized + Dodecanoyl-CoA (n-C12:0CoA) <-> Flavin adenine dinucleotide reduced + Trans-Dodec-2-enoyl-CoA in the cytosol. Lauroyl CoA acceptor 2 3 oxidoreductase (EC 1.3.3.6, 1.3.99.-, 1.3.99.13), encoded by Pseudomonas_E_qingdaonensis_S5_bc5__testmultiplegenomes.RAST.CDS.1331 or (Pseudomonas_E_qingdaonensis_S5_bc5__testmultiplegenomes.RAST.CDS.2054 or Pseudomonas_E_qingdaonensis_S5_bc5__testmultiplegenomes.RAST.CDS.60 or Pseudomonas_E_qingdaonensis_S5_bc5__testmultiplegenomes.RAST.CDS.5521 or Pseudomonas_E_qingdaonensis_S5_bc5__testmultiplegenomes.RAST.CDS.2058 or Pseudomonas_E_qingdaonensis_S5_bc5__testmultiplegenomes.RAST.CDS.1634 or Pseudomonas_E_qingdaonensis_S5_bc5__testmultiplegenomes.RAST.CDS.5519 or Pseudomonas_E_qingdaonensis_S5_bc5__testmultiplegenomes.RAST.CDS.2067 or Pseudomonas_E_qingdaonensis_S5_bc5__testmultiplegenomes.RAST.CDS.68 or Pseudomonas_E_qingdaonensis_S5_bc5__testmultiplegenomes.RAST.CDS.2068 or Pseudomonas_E_qingdaonensis_S5_bc5__testmultiplegenomes.RAST.CDS.4363 or Pseudomonas_E_qingdaonensis_S5_bc5__testmultiplegenomes.RAST.CDS.2453 or Pseudomonas_E_qingdaonensis_S5_bc5__testmultiplegenomes.RAST.CDS.2143 or Pseudomonas_E_qingdaonensis_S5_bc5__testmultiplegenomes.RAST.CDS.2859 or Pseudomonas_E_qingdaonensis_S5_bc5__testmultiplegenomes.RAST.CDS.2055 or Pseudomonas_E_qingdaonensis_S5_bc5__testmultiplegenomes.RAST.CDS.2858 or Pseudomonas_E_qingdaonensis_S5_bc5__testmultiplegenomes.RAST.CDS.3369 or Pseudomonas_E_qingdaonensis_S5_bc5__testmultiplegenomes.RAST.CDS.5520).
- H+ + Flavin adenine dinucleotide oxidized + Tetradecanoyl-CoA (n-C14:0CoA) <-> Flavin adenine dinucleotide reduced + Trans-Tetradec-2-enoyl-CoA in the cytosol. Tetradecanoyl CoA acceptor 2 3 oxidoreductase (EC 1.3.3.6, 1.3.99.-, 1.3.99.13), encoded by Pseudomonas_E_qingdaonensis_S5_bc5__testmultiplegenomes.RAST.CDS.2858 or Pseudomonas_E_qingdaonensis_S5_bc5__testmultiplegenomes.RAST.CDS.5520 or Pseudomonas_E_qingdaonensis_S5_bc5__testmultiplegenomes.RAST.CDS.3369 or Pseudomonas_E_qingdaonensis_S5_bc5__testmultiplegenomes.RAST.CDS.2055 or Pseudomonas_E_qingdaonensis_S5_bc5__testmultiplegenomes.RAST.CDS.2859 or Pseudomonas_E_qingdaonensis_S5_bc5__testmultiplegenomes.RAST.CDS.2143 or Pseudomonas_E_qingdaonensis_S5_bc5__testmultiplegenomes.RAST.CDS.2453 or Pseudomonas_E_qingdaonensis_S5_bc5__testmultiplegenomes.RAST.CDS.4363 or Pseudomonas_E_qingdaonensis_S5_bc5__testmultiplegenomes.RAST.CDS.2068 or Pseudomonas_E_qingdaonensis_S5_bc5__testmultiplegenomes.RAST.CDS.68 or Pseudomonas_E_qingdaonensis_S5_bc5__testmultiplegenomes.RAST.CDS.2067 or Pseudomonas_E_qingdaonensis_S5_bc5__testmultiplegenomes.RAST.CDS.1634 or Pseudomonas_E_qingdaonensis_S5_bc5__testmultiplegenomes.RAST.CDS.5519 or Pseudomonas_E_qingdaonensis_S5_bc5__testmultiplegenomes.RAST.CDS.60 or Pseudomonas_E_qingdaonensis_S5_bc5__testmultiplegenomes.RAST.CDS.2058 or Pseudomonas_E_qingdaonensis_S5_bc5__testmultiplegenomes.RAST.CDS.5521 or Pseudomonas_E_qingdaonensis_S5_bc5__testmultiplegenomes.RAST.CDS.2054.
- H+ + Flavin adenine dinucleotide oxidized + Hexanoyl-CoA (n-C6:0CoA) <-> Flavin adenine dinucleotide reduced + Trans-Hex-2-enoyl-CoA in the cytosol. Hexanoyl CoA acceptor 2 3 oxidoreductase (EC 1.3.3.6, 1.3.8.1, 1.3.99.-), encoded by Pseudomonas_E_qingdaonensis_S5_bc5__testmultiplegenomes.RAST.CDS.1331 or (Pseudomonas_E_qingdaonensis_S5_bc5__testmultiplegenomes.RAST.CDS.2859 or Pseudomonas_E_qingdaonensis_S5_bc5__testmultiplegenomes.RAST.CDS.2143 or Pseudomonas_E_qingdaonensis_S5_bc5__testmultiplegenomes.RAST.CDS.2055 or Pseudomonas_E_qingdaonensis_S5_bc5__testmultiplegenomes.RAST.CDS.2858 or Pseudomonas_E_qingdaonensis_S5_bc5__testmultiplegenomes.RAST.CDS.5520 or Pseudomonas_E_qingdaonensis_S5_bc5__testmultiplegenomes.RAST.CDS.3369 or Pseudomonas_E_qingdaonensis_S5_bc5__testmultiplegenomes.RAST.CDS.2453 or Pseudomonas_E_qingdaonensis_S5_bc5__testmultiplegenomes.RAST.CDS.68 or Pseudomonas_E_qingdaonensis_S5_bc5__testmultiplegenomes.RAST.CDS.2068 or Pseudomonas_E_qingdaonensis_S5_bc5__testmultiplegenomes.RAST.CDS.4363 or Pseudomonas_E_qingdaonensis_S5_bc5__testmultiplegenomes.RAST.CDS.2054 or Pseudomonas_E_qingdaonensis_S5_bc5__testmultiplegenomes.RAST.CDS.60 or Pseudomonas_E_qingdaonensis_S5_bc5__testmultiplegenomes.RAST.CDS.2058 or Pseudomonas_E_qingdaonensis_S5_bc5__testmultiplegenomes.RAST.CDS.5521 or Pseudomonas_E_qingdaonensis_S5_bc5__testmultiplegenomes.RAST.CDS.1634 or Pseudomonas_E_qingdaonensis_S5_bc5__testmultiplegenomes.RAST.CDS.5519 or Pseudomonas_E_qingdaonensis_S5_bc5__testmultiplegenomes.RAST.CDS.2067) or (Pseudomonas_E_qingdaonensis_S5_bc5__testmultiplegenomes.RAST.CDS.4661 or Pseudomonas_E_qingdaonensis_S5_bc5__testmultiplegenomes.RAST.CDS.1376 or Pseudomonas_E_qingdaonensis_S5_bc5__testmultiplegenomes.RAST.CDS.4660 or Pseudomonas_E_qingdaonensis_S5_bc5__testmultiplegenomes.RAST.CDS.1377).
- H+ + Flavin adenine dinucleotide oxidized + Decanoyl-CoA (n-C10:0CoA) <-> Flavin adenine dinucleotide reduced + Trans-Dec-2-enoyl-CoA in the cytosol. Decanoyl CoA acceptor 2 3 oxidoreductase (EC 1.3.3.6, 1.3.99.-, 1.3.99.13), encoded by Pseudomonas_E_qingdaonensis_S5_bc5__testmultiplegenomes.RAST.CDS.1331 or (Pseudomonas_E_qingdaonensis_S5_bc5__testmultiplegenomes.RAST.CDS.68 or Pseudomonas_E_qingdaonensis_S5_bc5__testmultiplegenomes.RAST.CDS.2068 or Pseudomonas_E_qingdaonensis_S5_bc5__testmultiplegenomes.RAST.CDS.4363 or Pseudomonas_E_qingdaonensis_S5_bc5__testmultiplegenomes.RAST.CDS.2054 or Pseudomonas_E_qingdaonensis_S5_bc5__testmultiplegenomes.RAST.CDS.60 or Pseudomonas_E_qingdaonensis_S5_bc5__testmultiplegenomes.RAST.CDS.2058 or Pseudomonas_E_qingdaonensis_S5_bc5__testmultiplegenomes.RAST.CDS.5521 or Pseudomonas_E_qingdaonensis_S5_bc5__testmultiplegenomes.RAST.CDS.1634 or Pseudomonas_E_qingdaonensis_S5_bc5__testmultiplegenomes.RAST.CDS.5519 or Pseudomonas_E_qingdaonensis_S5_bc5__testmultiplegenomes.RAST.CDS.2067 or Pseudomonas_E_qingdaonensis_S5_bc5__testmultiplegenomes.RAST.CDS.2143 or Pseudomonas_E_qingdaonensis_S5_bc5__testmultiplegenomes.RAST.CDS.2859 or Pseudomonas_E_qingdaonensis_S5_bc5__testmultiplegenomes.RAST.CDS.2055 or Pseudomonas_E_qingdaonensis_S5_bc5__testmultiplegenomes.RAST.CDS.2858 or Pseudomonas_E_qingdaonensis_S5_bc5__testmultiplegenomes.RAST.CDS.3369 or Pseudomonas_E_qingdaonensis_S5_bc5__testmultiplegenomes.RAST.CDS.5520 or Pseudomonas_E_qingdaonensis_S5_bc5__testmultiplegenomes.RAST.CDS.2453).

Genes: Pseudomonas_E_qingdaonensis_S5_bc5__testmultiplegenomes.RAST.CDS.1571, Pseudomonas_E_qingdaonensis_S5_bc5__testmultiplegenomes.RAST.CDS.1922, Pseudomonas_E_qingdaonensis_S5_bc5__testmultiplegenomes.RAST.CDS.1330, Pseudomonas_E_qingdaonensis_S5_bc5__testmultiplegenomes.RAST.CDS.3158, Pseudomonas_E_qingdaonensis_S5_bc5__testmultiplegenomes.RAST.CDS.6035, Pseudomonas_E_qingdaonensis_S5_bc5__testmultiplegenomes.RAST.CDS.3157, Pseudomonas_E_qingdaonensis_S5_bc5__testmultiplegenomes.RAST.CDS.1331, Pseudomonas_E_qingdaonensis_S5_bc5__testmultiplegenomes.RAST.CDS.2453, Pseudomonas_E_qingdaonensis_S5_bc5__testmultiplegenomes.RAST.CDS.2143, Pseudomonas_E_qingdaonensis_S5_bc5__testmultiplegenomes.RAST.CDS.2859, Pseudomonas_E_qingdaonensis_S5_bc5__testmultiplegenomes.RAST.CDS.3369, Pseudomonas_E_qingdaonensis_S5_bc5__testmultiplegenomes.RAST.CDS.5520, Pseudomonas_E_qingdaonensis_S5_bc5__testmultiplegenomes.RAST.CDS.2858, Pseudomonas_E_qingdaonensis_S5_bc5__testmultiplegenomes.RAST.CDS.2055, Pseudomonas_E_qingdaonensis_S5_bc5__testmultiplegenomes.RAST.CDS.2058, Pseudomonas_E_qingdaonensis_S5_bc5__testmultiplegenomes.RAST.CDS.5521, Pseudomonas_E_qingdaonensis_S5_bc5__testmultiplegenomes.RAST.CDS.60, Pseudomonas_E_qingdaonensis_S5_bc5__testmultiplegenomes.RAST.CDS.2054, Pseudomonas_E_qingdaonensis_S5_bc5__testmultiplegenomes.RAST.CDS.2067, Pseudomonas_E_qingdaonensis_S5_bc5__testmultiplegenomes.RAST.CDS.5519, Pseudomonas_E_qingdaonensis_S5_bc5__testmultiplegenomes.RAST.CDS.1634, Pseudomonas_E_qingdaonensis_S5_bc5__testmultiplegenomes.RAST.CDS.2068, Pseudomonas_E_qingdaonensis_S5_bc5__testmultiplegenomes.RAST.CDS.68, Pseudomonas_E_qingdaonensis_S5_bc5__testmultiplegenomes.RAST.CDS.4363, Pseudomonas_E_qingdaonensis_S5_bc5__testmultiplegenomes.RAST.CDS.1377, Pseudomonas_E_qingdaonensis_S5_bc5__testmultiplegenomes.RAST.CDS.4660, Pseudomonas_E_qingdaonensis_S5_bc5__testmultiplegenomes.RAST.CDS.1376, Pseudomonas_E_qingdaonensis_S5_bc5__testmultiplegenomes.RAST.CDS.4661, Pseudomonas_E_qingdaonensis_S5_bc5__testmultiplegenomes.RAST.CDS.2627, Pseudomonas_E_qingdaonensis_S5_bc5__testmultiplegenomes.RAST.CDS.3159, Pseudomonas_E_qingdaonensis_S5_bc5__testmultiplegenomes.RAST.CDS.3160, Pseudomonas_E_qingdaonensis_S5_bc5__testmultiplegenomes.RAST.CDS.5433, Pseudomonas_E_qingdaonensis_S5_bc5__testmultiplegenomes.RAST.CDS.5432, Pseudomonas_E_qingdaonensis_S5_bc5__testmultiplegenomes.RAST.CDS.4104, Pseudomonas_E_qingdaonensis_S5_bc5__testmultiplegenomes.RAST.CDS.1332

Subsystem: Fatty Acid Degradation